One subsystem of AGORA2 Enterococcus faecalis T13, a genome-scale metabolic model of Enterococcus faecalis T13, version 2.01: 64 reactions and 27 genes.

reaction | equation | compartment | EC | gene rule | PMID
CDP-glycerol polyglycerophosphate glycerophosphotransferase | N-Acetyl-beta-D-mannosaminyl-1,4-N-acetyl-D- glucosaminyldiphosphoundecaprenol + 45 CDPglycerol <-> 45 CMP + 45 H+ + Prenol-45n teichoic acid | cytosol | - | UMI_RS12150 and unknown gene | -
D-alanine-polyphosphoribitol ligase | 45 D-alanine + 45 ATP + Prenol-45n teichoic acid -> 45 AMP + 45 H2O + 45 Diphosphate + Prenol-45n teichoic acid-alanine substituted | cytosol | - | UMI_RS14315 and UMI_RS14310 and UMI_RS14305 and UMI_RS14320 | -
Teichoic acid D-alanine substituted export | Peptidoglycan polymer (n-1 subunits) + Prenol-45n teichoic acid-alanine substituted <-> glycerol teichoic acid (n=45), linked, D-ala substituted + Undecaprenyl phosphate | cytosol | - | UMI_RS12220 and UMI_RS12225 | -
UDP-N-acetylglucosamine:undecaprenylphosphate N-acetylglucosamine -1-phosphate transferase | UDP-N-acetyl-alpha-D-glucosamine(2-) + Undecaprenyl phosphate -> UMP + Undecaprenyl diphospho N-acetyl-glucosamine | cytosol | 2.7.8.33 | UMI_RS12280 | -
Minor teichoic acid synthesis (n=30) | H2O + 30 UDP-N-acetyl-D-galactosamine(2-) + 30 UDPglucose <-> minor teichoic acid (acetylgalactosamine glucose phosphate, n=30) + 30 UDP + 30 UMP | cytosol | - | - | -
phospho-N-acetylmuramoyl-pentapeptide-transferase (gamma-glutamate) | UDP-N-acetylmuramoyl-L-alanyl-gamma-D-glutamyl-L-lysyl-D-alanyl-D-alanine + Undecaprenyl phosphate -> Undecaprenyl-diphospho-N-acetylmuramoyl-L-alanyl-gamma-D-glutamyl-L-lysyl-D-alanyl-D-alanine + UMP | cytosol | 2.7.8.13 | UMI_RS07055 | -
UDP-N-acetylglucosamine-N-acetylmuramyl-(pentapeptide)pyrophosphoryl-undecaprenol N-acetylglucosamine transferase | Undecaprenyl-diphospho-N-acetylmuramoyl-L-alanyl-gamma-D-glutamyl-L-lysyl-D-alanyl-D-alanine + UDP-N-acetyl-alpha-D-glucosamine(2-) -> H+ + Undecaprenyl-diphospho-N-acetylmuramoyl-(N-acetylglucosamine)-L-alanyl-gamma-D-glutamyl-L-lysyl-D-alanyl-D-alanine + UDP | cytosol | 2.4.1.227 | UMI_RS07065 | -
glutamine synthetase (uaaGgla) | ATP + Ammonium + Undecaprenyl-diphospho-N-acetylmuramoyl-(N-acetylglucosamine)-L-alanyl-gamma-D-glutamyl-L-lysyl-D-alanyl-D-alanine -> ADP + H+ + phosphate + Undecaprenyl-diphospho-N-acetylmuramoyl-(N-acetylglucosamine)-L-alanyl-D-isoglutaminyl-L-lysyl-D-alanyl-D-alanine | cytosol | 6.3.1.2 | UMI_RS12105 | -
phospho-N-acetylmuramoyl-pentapeptide-transferase (meso-2,6-diaminopimelate) | Undecaprenyl phosphate + UDP-N-acetylmuramoyl-L-alanyl-D-glutamyl-meso-2,6-diaminopimeloyl-D-alanyl-D-alanine -> Undecaprenyl-diphospho-N-acetylmuramoyl-L-alanyl-D-glutamyl-meso-2,6-diaminopimeloyl-D-alanyl-D-alanine + UMP | cytosol | 2.7.8.13 | UMI_RS07055 | -
UDP-N-acetylglucosamine-N-acetylmuramyl-(pentapeptide)pyrophosphoryl-undecaprenol N-acetylglucosamine transferase | UDP-N-acetyl-alpha-D-glucosamine(2-) + Undecaprenyl-diphospho-N-acetylmuramoyl-L-alanyl-D-glutamyl-meso-2,6-diaminopimeloyl-D-alanyl-D-alanine -> H+ + Undecaprenyl-diphospho-N-acetylmuramoyl-(N-acetylglucosamine)-L-ala-D-glu-meso-2,6-diaminopimeloyl-D-ala-D-ala + UDP | cytosol | 2.4.1.227 | UMI_RS07065 | -
glutamine synthetase (uaagmda) | ATP + Ammonium + Undecaprenyl-diphospho-N-acetylmuramoyl-(N-acetylglucosamine)-L-ala-D-glu-meso-2,6-diaminopimeloyl-D-ala-D-ala -> ADP + H+ + phosphate + Undecaprenyl-diphospho-N-acetylmuramoyl-(N-acetylglucosamine)-L-alanyl-D-glutaminyl-meso-2,6-diaminopimeloyl-D-alanyl-D-alanine | cytosol | 6.3.1.2 | UMI_RS12105 | -
Peptidoglycan subunit synthesis | Peptidoglycan polymer (n-1 subunits) + H+ + Undecaprenyl-diphospho-N-acetylmuramoyl-(N-acetylglucosamine)-L-ala-D-glu-meso-2,6-diaminopimeloyl-D-ala-D-ala -> Peptidoglycan polymer (n subunits) + CO2 + Undecaprenyl diphosphate | cytosol | - | UMI_RS05555 or UMI_RS10770 or UMI_RS08185 | -
undecaprenyl-diphosphatase | H2O + Undecaprenyl diphosphate -> H+ + phosphate + Undecaprenyl phosphate | cytosol | 3.6.1.27 | UMI_RS13085 | -
Teichoic acid glucose substituted export | Peptidoglycan polymer (n-1 subunits) + Prenol-45n teichoic acid-glucose substituted <-> glycerol teichoic acid (n=45), linked, glucose substituted + Undecaprenyl phosphate | cytosol | - | UMI_RS12225 and UMI_RS12220 | -
Teichoic acid unsubstituted export | Peptidoglycan polymer (n-1 subunits) + Prenol-45n teichoic acid <-> glycerol teichoic acid (n=45), linked, unsubstituted + Undecaprenyl phosphate | cytosol | - | UMI_RS12225 and UMI_RS12220 | -
Polyglycerol-phosphate alpha-glucosyltransferase | Prenol-45n teichoic acid + 45 UDPglucose <-> 45 H+ + Prenol-45n teichoic acid-glucose substituted + 45 UDP | cytosol | - | - | -
Ethanolamine ammonia-lyase | Ethanolamine -> Acetaldehyde + Ammonium | cytosol | 4.3.1.7 | UMI_RS10245 or UMI_RS10240 | -
glucosamine-1-phosphate N-acetyltransferase | Acetyl-CoA + D-Glucosamine 1-phosphate -> N-Acetyl-D-glucosamine 1-phosphate + CoA + H+ | cytosol | 2.3.1.157 | 1158663.3.105_5_4.peg | -
glutamine synthetase (uaaAgld) | ATP + Ammonium + Undecaprenyl-diphospho-N-acetylmuramoyl-(N-acetylglucosamine)-L-alanyl-D-glutamyl-L-lysyl-D-alanyl-D-alanine -> ADP + H+ + phosphate + Undecaprenyl-diphospho-N-acetylmuramoyl-(N-acetylglucosamine)-L-alanyl-D-glutaminyl-L-lysyl-D-alanyl-D-alanine | cytosol | 6.3.1.2 | UMI_RS12105 | -
Hexadecanoyl(palmitoyl)-glycerol-3-phosphate O-acyltransferase | Glycerol 3-phosphate + fa6coa,Iso-C16:0 CoA Isohexadecanoyl-CoA <-> 1-hexadecanoyl-sn-glycerol 3-phosphate + CoA | cytosol | - | unknown gene and UMI_RS15640 | -
isoheptadecanoyl-UDP-glucosyltransferase (monoglucosyl) | 1,2-Diisoheptadecanoyl-sn-glycerol + UDPglucose <-> H+ + Monoglucosyl-1,2 diisoheptadecanoylglycerol + UDP | cytosol | - | - | -
isoheptadecanoyl-UDP-glucosyltransferase (diglucosyl) | Monoglucosyl-1,2 diisoheptadecanoylglycerol + UDPglucose <-> Diglucosyl-1,2 diisoheptadecanoylglycerol + H+ + UDP | cytosol | - | - | -
isoheptadecanoyl-lipoteichoic acid synthesis (n=24), linked, unsubstituted | 24 CDPglycerol + Diglucosyl-1,2 diisoheptadecanoylglycerol <-> 24 CMP + 24 H+ + Isoheptadecanoyllipoteichoic acid (n=24), linked, unsubstituted | cytosol | 2.7.8.12 | UMI_RS12150 | -
Isoheptadecanoyl-lipoteichoic acid synthesis n=24 linked glucose substituted | Isoheptadecanoyllipoteichoic acid (n=24), linked, unsubstituted + 24 UDPglucose <-> 24 H+ + Isoheptadecanoyllipoteichoic acid (n=24), linked, glucose substituted + 24 UDP | cytosol | - | - | -
Isoheptadecanoyl-lipoteichoic acid synthesis n=24 unlinked D-alanine substituted | 24 D-alanine + 24 ATP + Isoheptadecanoyllipoteichoic acid (n=24), linked, unsubstituted -> 24 AMP + 24 H2O + Isoheptadecanoyllipoteichoic acid (n=24), linked, D-alanine substituted + 24 Diphosphate | cytosol | - | UMI_RS14305 | -
isoheptadecanoyl-lipoteichoic acid synthesis (n=24), linked, N-acetylglucosamine substituted | Isoheptadecanoyllipoteichoic acid (n=24), linked, unsubstituted + 24 UDP-N-acetyl-alpha-D-glucosamine(2-) <-> 24 H+ + Isoheptadecanoyllipoteichoic acid (n=24), linked, N-acetyl-D-glucosamine + 24 UDP | cytosol | 2.7.8.- | UMI_RS12280 | -
phosphoglucosamine mutase | D-Glucosamine 1-phosphate <-> D-Glucosamine 6-phosphate | cytosol | 5.4.2.10 | 1158663.3.1753_3.peg or 1158663.3.1943_3.peg or 1158663.3.475_3.peg | -
Stearoyl-glycerol-3-phosphate O-acyltransferase | Glycerol 3-phosphate + Stearoyl-CoA (n-C18:0CoA) -> 1-octadecanoyl-sn-glycerol 3-phosphate + CoA | cytosol | - | unknown gene and UMI_RS15640 | -
Stearoyl-UDP-glucosyltransferase monoglucosyl | 1,2-Diacyl-sn-glycerol (dioctadecanoyl, n-C18:0) + UDPglucose -> H+ + Monoglucosyl-1,2 distearoylglycerol + UDP | cytosol | - | - | -
Stearoyl-UDP-glucosyltransferase diglucosyl | Monoglucosyl-1,2 distearoylglycerol + UDPglucose -> Diglucosyl-1,2 distearoylglycerol + H+ + UDP | cytosol | - | - | -
stearoyl-lipoteichoic acid synthesis (n=24), linked, unsubstituted | 24 CDPglycerol + Diglucosyl-1,2 distearoylglycerol <-> 24 CMP + 24 H+ + Stearoyllipoteichoic acid (n=24), linked, unsubstituted | cytosol | 2.7.8.12 | UMI_RS12150 | -
Stearoyl-lipoteichoic acsd synthesis n=24 linked glucose substituted | Stearoyllipoteichoic acid (n=24), linked, unsubstituted + 24 UDPglucose <-> 24 H+ + Stearoyllipoteichoic acid (n=24), linked, glucose substituted + 24 UDP | cytosol | - | - | -
Stearoyl-lipoteichoic acid synthesis n=24 unlinked D-alanine substituted | 24 D-alanine + 24 ATP + Stearoyllipoteichoic acid (n=24), linked, unsubstituted -> 24 AMP + 24 H2O + 24 Diphosphate + Stearoyllipoteichoic acid (n=24), linked, D-alanine substituted | cytosol | - | UMI_RS14305 | -
stearoyl-lipoteichoic acid synthesis (n=24), linked, N-acetylglucosamine substituted | Stearoyllipoteichoic acid (n=24), linked, unsubstituted + 24 UDP-N-acetyl-alpha-D-glucosamine(2-) <-> 24 H+ + Stearoyllipoteichoic acid (n=24), linked, N-acetyl-D-glucosamine + 24 UDP | cytosol | 2.7.8.- | UMI_RS12280 | -
Tetradecanoyl-CoA(myristoyl)-glycerol-3-phosphate O-acyltransferase | Glycerol 3-phosphate + Tetradecanoyl-CoA (n-C14:0CoA) <-> 1-tetradecanoyl-sn-glycerol 3-phosphate + CoA | cytosol | - | unknown gene and UMI_RS15640 | -
DTDP-4-Dehydrorhamnose 3, 5-Epimerase | dTDP-4-dehydro-6-deoxy-alpha-D-glucose(2-) -> dTDP-4-dehydro-6-deoxy-L-mannose(2-) | cytosol | 5.1.3.13 | UMI_RS12255 | -
myristoyl-lipoteichoic acid synthesis (n=24), linked, unsubstituted | 24 CDPglycerol + Diglucosyl-1,2 dimyristoylglycerol <-> 24 CMP + 24 H+ + Myristoyllipoteichoic acid (n=24), linked, unsubstituted | cytosol | 2.7.8.12 | UMI_RS12150 | -
Myristoyl-lipoteichoic acid synthesis n=24 unlinked D-alanine substituted | 24 D-alanine + 24 ATP + Myristoyllipoteichoic acid (n=24), linked, unsubstituted -> 24 AMP + 24 H2O + Myristoyllipoteichoic acid (n=24), linked, D-alanine substituted + 24 Diphosphate | cytosol | - | UMI_RS14305 | -
myristoyl-lipoteichoic acid synthesis (n=24), linked, N-acetylglucosamine substituted | Myristoyllipoteichoic acid (n=24), linked, unsubstituted + 24 UDP-N-acetyl-alpha-D-glucosamine(2-) <-> 24 H+ + Myristoyllipoteichoic acid (n=24), linked, N-acetyl-D-glucosamine + 24 UDP | cytosol | 2.7.8.- | UMI_RS12280 | -
palmitoyl-lipoteichoic acid synthesis (n=24), linked, unsubstituted | 24 CDPglycerol + Diglucosyl-1,2 dipalmitoylglycerol <-> 24 CMP + 24 H+ + Palmitoyllipoteichoic acid (n=24), linked, unsubstituted | cytosol | 2.7.8.12 | UMI_RS12150 | -
Palmitoyl-lipoteichoic acid synthesis n=24 unlinked D-alanine substituted | 24 D-alanine + 24 ATP + Palmitoyllipoteichoic acid (n=24), linked, unsubstituted -> 24 AMP + 24 H2O + Palmitoyllipoteichoic acid (n=24), linked, D-alanine substituted + 24 Diphosphate | cytosol | - | UMI_RS14305 | -
palmitoyl-lipoteichoic acid synthesis (n=24), linked, N-acetylglucosamine substituted | Palmitoyllipoteichoic acid (n=24), linked, unsubstituted + 24 UDP-N-acetyl-alpha-D-glucosamine(2-) <-> 24 H+ + Palmitoyllipoteichoic acid (n=24), linked, N-acetyl-D-glucosamine + 24 UDP | cytosol | 2.7.8.- | UMI_RS12280 | -
anteisopentadecanoyl-lipoteichoic acid synthesis (n=24), linked, unsubstituted | 24 CDPglycerol + Diglucosyl-1,2 dianteisopentadecanoylglycerol <-> Anteisopentadecanoyllipoteichoic acid (n=24), linked, unsubstituted + 24 CMP + 24 H+ | cytosol | 2.7.8.12 | UMI_RS12150 | -
Anteisopentadecanoyl-lipoteichoic acid synthesis n=24 unlinked D-alanine substituted | Anteisopentadecanoyllipoteichoic acid (n=24), linked, unsubstituted + 24 D-alanine + 24 ATP -> Anteisopentadecanoyllipoteichoic acid (n=24), linked, D-alanine substituted + 24 AMP + 24 H2O + 24 Diphosphate | cytosol | - | UMI_RS14305 | -
anteisopentadecanoyl-lipoteichoic acid synthesis (n=24), linked, N-acetylglucosamine substituted | Anteisopentadecanoyllipoteichoic acid (n=24), linked, unsubstituted + 24 UDP-N-acetyl-alpha-D-glucosamine(2-) <-> Anteisopentadecanoyllipoteichoic acid (n=24), linked, N-acetyl-D-glucosamine + 24 H+ + 24 UDP | cytosol | 2.7.8.- | UMI_RS12280 | -
anteisoheptadecanoyl-lipoteichoic acid synthesis (n=24), linked, unsubstituted | 24 CDPglycerol + Diglucosyl-1,2 dianteisoheptadecanoylglycerol <-> Anteisoheptadecanoyllipoteichoic acid (n=24), linked, unsubstituted + 24 CMP + 24 H+ | cytosol | 2.7.8.12 | UMI_RS12150 | -
Anteisoheptadecanoyl-lipoteichoic acid synthesis n=24 linked glucose substituted | Anteisoheptadecanoyllipoteichoic acid (n=24), linked, unsubstituted + 24 UDPglucose <-> Anteisoheptadecanoyllipoteichoic acid (n=24), linked, glucose substituted + 24 H+ + 24 UDP | cytosol | - | - | -
Anteisoheptadecanoyl-lipoteichoic acid synthesis n=24 unlinked D-alanine substituted | Anteisoheptadecanoyllipoteichoic acid (n=24), linked, unsubstituted + 24 D-alanine + 24 ATP -> Anteisoheptadecanoyllipoteichoic acid (n=24), linked, D-alanine substituted + 24 AMP + 24 H2O + 24 Diphosphate | cytosol | - | UMI_RS14305 | -
anteisoheptadecanoyl-lipoteichoic acid synthesis (n=24), linked, N-acetylglucosamine substituted | Anteisoheptadecanoyllipoteichoic acid (n=24), linked, unsubstituted + 24 UDP-N-acetyl-alpha-D-glucosamine(2-) <-> Anteisoheptadecanoyllipoteichoic acid (n=24), linked, N-acetyl-D-glucosamine + 24 H+ + 24 UDP | cytosol | 2.7.8.- | UMI_RS12280 | -
isotetradecanoyl-lipoteichoic acid synthesis (n=24), linked, unsubstituted | 24 CDPglycerol + Diglucosyl-1,2 diisotetradecanoylglycerol <-> 24 CMP + 24 H+ + Isotetradecanoyllipoteichoic acid (n=24), linked, unsubstituted | cytosol | 2.7.8.12 | UMI_RS12150 | -
Isotetradecanoyl-lipoteichoic acid synthesis n=24 unlinked D-alanine substituted | 24 D-alanine + 24 ATP + Isotetradecanoyllipoteichoic acid (n=24), linked, unsubstituted -> 24 AMP + 24 H2O + Isotetradecanoyllipoteichoic acid (n=24), linked, D-alanine substituted + 24 Diphosphate | cytosol | - | UMI_RS14305 | -
isotetradecanoyl-lipoteichoic acid synthesis (n=24), linked, N-acetylglucosamine substituted | Isotetradecanoyllipoteichoic acid (n=24), linked, unsubstituted + 24 UDP-N-acetyl-alpha-D-glucosamine(2-) <-> 24 H+ + Isotetradecanoyllipoteichoic acid (n=24), linked, N-acetyl-D-glucosamine + 24 UDP | cytosol | 2.7.8.- | UMI_RS12280 | -
isopentadecanoyl-lipoteichoic acid synthesis (n=24), linked, unsubstituted | 24 CDPglycerol + Diglucosyl-1,2 diisopentadecanoylglycerol <-> 24 CMP + 24 H+ + Isopentadecanoyllipoteichoic acid (n=24), linked, unsubstituted | cytosol | 2.7.8.12 | UMI_RS12150 | -
Isopentadecanoyl-lipoteichoic acid synthesis n=24 unlinked D-alanine substituted | 24 D-alanine + 24 ATP + Isopentadecanoyllipoteichoic acid (n=24), linked, unsubstituted -> 24 AMP + 24 H2O + Isopentadecanoyllipoteichoic acid (n=24), linked, D-alanine substituted + 24 Diphosphate | cytosol | - | UMI_RS14305 | -
isopentadecanoyl-lipoteichoic acid synthesis (n=24), linked, N-acetylglucosamine substituted | Isopentadecanoyllipoteichoic acid (n=24), linked, unsubstituted + 24 UDP-N-acetyl-alpha-D-glucosamine(2-) <-> 24 H+ + Isopentadecanoyllipoteichoic acid (n=24), linked, N-acetyl-D-glucosamine + 24 UDP | cytosol | 2.7.8.- | UMI_RS12280 | -
isohexadecanoyl-lipoteichoic acid synthesis (n=24), linked, unsubstituted | 24 CDPglycerol + Diglucosyl-1,2 diisohexadecanoylglycerol <-> 24 CMP + 24 H+ + Isohexadecanoyllipoteichoic acid (n=24), linked, unsubstituted | cytosol | 2.7.8.12 | UMI_RS12150 | -
Isohexadecanoyl-lipoteichoic acid synthesis n=24 unlinked D-alanine substituted | 24 D-alanine + 24 ATP + Isohexadecanoyllipoteichoic acid (n=24), linked, unsubstituted -> 24 AMP + 24 H2O + Isohexadecanoyllipoteichoic acid (n=24), linked, D-alanine substituted + 24 Diphosphate | cytosol | - | UMI_RS14305 | -
isohexadecanoyl-lipoteichoic acid synthesis (n=24), linked, N-acetylglucosamine substituted | Isohexadecanoyllipoteichoic acid (n=24), linked, unsubstituted + 24 UDP-N-acetyl-alpha-D-glucosamine(2-) <-> 24 H+ + Isohexadecanoyllipoteichoic acid (n=24), linked, N-acetyl-D-glucosamine + 24 UDP | cytosol | 2.7.8.- | UMI_RS12280 | -
UDP-N-acetylenolpyruvoylglucosamine reductase | H+ + NADPH + UDP-N-acetyl-3-O-(1-carboxyvinyl)-D-glucosamine -> NADP+ + UDP-N-acetylmuramate | cytosol | 1.1.1.158 | UMI_RS14245 | -
UDP-N-acetylmuramoyl-L-alanine synthetase | L-alanine + ATP + UDP-N-acetylmuramate -> ADP + H+ + phosphate + UDP-N-acetylmuramoyl-L-alanine | cytosol | 6.3.2.8 | UMI_RS11225 | -
UDP-N-acetylmuramoyl-L-alanyl-D-glutamate synthetase | ATP + D-Glutamate + UDP-N-acetylmuramoyl-L-alanine -> ADP + H+ + phosphate + UDP-N-acetylmuramoyl-L-alanyl-D-glutamate | cytosol | 6.3.2.9 | UMI_RS07060 | -
UDP-N-acetylmuramoyl-L-alanyl-D-glutamyl-meso-2,6-diaminopimelate synthetase | meso-2,6-Diaminoheptanedioate + ATP + UDP-N-acetylmuramoyl-L-alanyl-D-glutamate -> ADP + H+ + phosphate + UDP-N-acetylmuramoyl-L-alanyl-D-gamma-glutamyl-meso-2,6-diaminopimelate | cytosol | 6.3.2.13 | - | -
UDP-N-acetylmuramoyl-L-alanyl-D-glutamyl-meso-2,6-diaminopimeloyl-D-alanyl-D-alanine synthetase | D-Alanyl-D-alanine + ATP + UDP-N-acetylmuramoyl-L-alanyl-D-gamma-glutamyl-meso-2,6-diaminopimelate -> ADP + H+ + phosphate + UDP-N-acetylmuramoyl-L-alanyl-D-glutamyl-meso-2,6-diaminopimeloyl-D-alanyl-D-alanine | cytosol | 6.3.2.15 | - | -
Undecaprenyl diphosphate synthase | Farnesyl diphosphate + 8 Isopentenyl diphosphate -> 8 Diphosphate + Undecaprenyl diphosphate | cytosol | 2.5.1.31 | UMI_RS13305 | -

Genes: UMI_RS12280, UMI_RS14315, UMI_RS14310, UMI_RS14305, UMI_RS14320, UMI_RS12150, UMI_RS10245, UMI_RS10240, 1158663.3.105_5_4.peg, UMI_RS12105, UMI_RS15640, UMI_RS07055, UMI_RS05555, UMI_RS10770, UMI_RS08185, 1158663.3.1753_3.peg, 1158663.3.1943_3.peg, 1158663.3.475_3.peg, UMI_RS12255, UMI_RS12220, UMI_RS12225, UMI_RS07065, UMI_RS07060, UMI_RS11225, UMI_RS14245, UMI_RS13085, UMI_RS13305

Subsystem: Cell wall biosynthesis